KBase model GCF_000184705.1: Histidine metabolism
Organism: Thermaerobacter marianensis DSM 12885
12 reactions and 11 genes.
The model file names no subsystems; reactions are grouped by the subsystem or pathway that their identifiers have in BiGG, VMH, KEGG or MetaCyc, so a group may be only a fragment of its pathway.

1. 1-(5-phospho-D-ribosyl)-ATP:diphosphate phospho-alpha-D-ribosyl-transferase (rxn00789_c0), EC 2.4.2.17
   ATP + PRPP → PPi + H+ + Phosphoribosyl-ATP  (cytosol)
   Genes: TMAR_RS03070 or TMAR_RS03075

2. Phosphoribosyl-ATP pyrophosphohydrolase (rxn02834_c0), EC 3.6.1.31
   H2O + Phosphoribosyl-ATP → PPi + 2 H+ + Phosphoribosyl-AMP  (cytosol)
   Genes: TMAR_RS03040

3. 1-(5-phospho-D-ribosyl)-AMP 1,6-hydrolase (rxn02835_c0), EC 3.5.4.19
   H2O + Phosphoribosyl-AMP ⇌ phosphoribosylformiminoaicar-phosphate  (cytosol)
   Genes: TMAR_RS03040

4. N-(5'-Phospho-D-ribosylformimino)-5-amino-1- (5''-phospho-D-ribosyl)-4-imidazolecarboxamide ketol-isomerase (rxn03175_c0), EC 5.3.1.16
   H+ + phosphoribosylformiminoaicar-phosphate ⇌ phosphoribulosylformimino-AICAR-phosphate  (cytosol)
   Genes: TMAR_RS03050

5. Imidazole-glycerol-3-phosphate synthase (rxn03135_c0), EC 2.4.2.-, 4.1.3.-, 4.3.2.10
   L-Glutamine + phosphoribulosylformimino-AICAR-phosphate → L-Glutamate + 2 H+ + D-erythro-imidazol-glycerol-phosphate + AICAR  (cytosol)
   Genes: TMAR_RS03045 and TMAR_RS03055

6. 5-Amino-2-oxopentanoate:2-oxoglutarate aminotransferase (rxn02320_c0), EC 2.6.1.9
   L-Glutamate + imidazole acetol-phosphate → 2-Oxoglutarate + L-histidinol-phosphate  (cytosol)

7. L-Histidinol-phosphate phosphohydrolase (rxn02160_c0), EC 3.1.3.15
   H2O + L-histidinol-phosphate → Phosphate + L-Histidinol  (cytosol)

8. L-Histidinol:NAD+ oxidoreductase (rxn02159_c0), EC 1.1.1.23
   NAD + L-Histidinol ⇌ NADH + H+ + L-Histidinal  (cytosol)
   Genes: TMAR_RS03065

9. L-Histidinal:NAD+ oxidoreductase (rxn00863_c0), EC 1.1.1.23
   H2O + NAD + L-Histidinal → NADH + 2 H+ + L-Histidine  (cytosol)
   Genes: TMAR_RS03065

10. L-histidine ammonia-lyase (urocanate-forming) (rxn00867_c0), EC 4.3.1.3
   L-Histidine → NH3 + Urocanate  (cytosol)
   Genes: TMAR_RS00780

11. D-erythro-1-(Imidazol-4-yl)glycerol 3-phosphate hydro-lyase (rxn02473_c0), EC 4.2.1.19
   D-erythro-imidazol-glycerol-phosphate → H2O + imidazole acetol-phosphate  (cytosol)
   Genes: TMAR_RS03060

12. Imidazole acetaldehyde:NAD+ oxidoreductase (rxn02853_c0), EC 1.2.1.3
   H2O + NAD + Imidazole acetaldehyde → NADH + 2 H+ + 4-Imidazoleacetate  (cytosol)
   Genes: TMAR_RS09055 and TMAR_RS07695